Geraniol degradation in Flavobacterium columnare (strain ATCC 49512 / CIP 103533 / TG 44/87)
Subsystem of Path2Models BMID000000141360, a genome-scale metabolic model of Flavobacterium columnare (strain ATCC 49512 / CIP 103533 / TG 44/87). It holds 1 reaction and 1 gene.
The model assigns no subsystems; reactions are grouped by the KEGG pathway of their KEGG reaction, so a group may be only a fragment of its pathway. Arrows are two-way because the pipeline did not curate directions.

1. 3-hydroxy-3-(4-methylpent-3-en-1-yl)glutaryl-CoA acetate-lyase (7-methyl-3-oxooct-6-enoyl-CoA-forming), EC 4.1.3.26, 4.1.3.4
   4 H(+) + acetate + 7-methyl-3-oxooct-6-enoyl-CoA OK ⇌ 4 H(+) + 3-hydroxy-3-(4-methylpent-3-en-1-yl)glutaryl-CoA(5-)  (intracellular)
   Genes: FCOL_02865